One subsystem of Carnobacterium_maltaromaticum_S39_bc39_testmultiplegenomes (TheMEMOLab/SalmonMicrobialGenomeAtlas_SMGA), a genome-scale metabolic model of Carnobacterium maltaromaticum: 3 reactions and 4 genes.
The model file names no subsystems; reactions are grouped by the subsystem or pathway that their identifiers have in BiGG, VMH, KEGG or MetaCyc, so a group may be only a fragment of its pathway.

- H+ + Bicarbonate <=> H2O + CO2 in the cytosol. carbonate hydro lyase carbon dioxide forming (EC 4.2.1.1), encoded by Carnobacterium_maltaromaticum_S39_bc39__testmultiplegenomes.RAST.CDS.4508 or Carnobacterium_maltaromaticum_S39_bc39__testmultiplegenomes.RAST.CDS.2463 or Carnobacterium_maltaromaticum_S39_bc39__testmultiplegenomes.RAST.CDS.2464 or Carnobacterium_maltaromaticum_S39_bc39__testmultiplegenomes.RAST.CDS.4507.
- 2 H+ + cbmt => CO2 + Ammonium in the cytosol. carbamate hydro lyase (EC 3.5.1.110, 4.2.1.104), encoded by unknown gene.
- 2 H2O + Ammonium + 6 Oxidized ferredoxin => 8 H+ + 6 Reduced ferredoxin + Nitrite in the cytosol. Ammonia ferredoxin oxidoreductase (EC 1.7.7.1), encoded by unknown gene.

Subsystem: Nitrogen metabolism